KBase model GCF_000212675.2: Valine, leucine and isoleucine biosynthesis
Organism: Desulfocurvibacter africanus subsp. africanus str. Walvis Bay
8 reactions and 6 genes.
The model file names no subsystems; reactions are grouped by the subsystem or pathway that their identifiers have in BiGG, VMH, KEGG or MetaCyc, so a group may be only a fragment of its pathway.

reaction | equation | compartment | EC | gene rule | PMID
acetyl-CoA:3-methyl-2-oxobutanoate C-acetyltransferase (thioester-hydrolysing, carboxymethyl-forming) | H2O + Acetyl-CoA + 3-Methyl-2-oxobutanoate => CoA + H+ + 2-Isopropylmalate | cytosol | 2.3.3.13, 4.1.3.12 | DESAF_RS16300 | -
2-Isopropylmalate hydro-lyase | 2-Isopropylmalate <=> H2O + 2-Isopropylmaleate | cytosol | 4.2.1.33 | DESAF_RS16290 or DESAF_RS16295 or (DESAF_RS16290 and DESAF_RS16295) | -
3-Isopropylmalate hydro-lyase | 3-Isopropylmalate <=> H2O + 2-Isopropylmaleate | cytosol | 4.2.1.33 | DESAF_RS16290 or DESAF_RS16295 or (DESAF_RS16290 and DESAF_RS16295) | -
(S)-2-Aceto-2-hydroxybutanoate:NADP+ oxidoreductase (isomerizing) | 2-Aceto-2-hydroxybutanoate <=> (R)-3-Hydroxy-3-methyl-2-oxopentanoate | cytosol | 1.1.1.86, 5.4.99.3 | DESAF_RS15025 | -
(R)-2,3-Dihydroxy-3-methylpentanoate:NADP+ oxidoreductase (isomerizing) | NADP + 2,3-Dihydroxy-3-methylvalerate <=> NADPH + H+ + (R)-3-Hydroxy-3-methyl-2-oxopentanoate | cytosol | 1.1.1.86 | DESAF_RS15025 | -
3-Isopropylmalate:NAD+ oxidoreductase | NAD + 3-Isopropylmalate <=> NADH + H+ + 2-isopropyl-3-oxosuccinate | cytosol | 1.1.1.85 | DESAF_RS16285 | -
(R)-2,3-Dihydroxy-3-methylpentanoate hydro-lyase | 2,3-Dihydroxy-3-methylvalerate => H2O + 3MOP | cytosol | 4.2.1.9 | DESAF_RS02755 | -
(R)-2,3-Dihydroxy-3-methylbutanoate:NADP+ oxidoreductase (isomerizing) | NADP + 2,3-Dihydroxy-isovalerate <=> NADPH + H+ + 2-Oxo-3-hydroxyisovalerate | cytosol | 1.1.1.86 | DESAF_RS15025 | -

Genes: DESAF_RS16300, DESAF_RS15025, DESAF_RS16290, DESAF_RS16295, DESAF_RS16285, DESAF_RS02755